Pentose and glucuronate interconversions in Listeria monocytogenes SLCC2479
Subsystem of Path2Models BMID000000142159, a genome-scale metabolic model of Listeria monocytogenes SLCC2479. It holds 6 reactions and 10 genes.
The model assigns no subsystems; reactions are grouped by the KEGG pathway of their KEGG reaction, so a group may be only a fragment of its pathway. Arrows are two-way because the pipeline did not curate directions.

1. D-Ribulose-5-phosphate 3-epimerase (MNXR4653_i), EC 5.1.3.1
   D-xylulose 5-phosphate(2-) <-> D-ribulose 5-phosphate(2-)  (intracellular)
   Genes: LMOSLCC2479_0506 or LMOSLCC2479_0512 or LMOSLCC2479_0744 or LMOSLCC2479_1882 or LMOSLCC2479_2725 or LMOSLCC2479_2727
   KEGG R01529

2. D-Ribitol-5-phosphate:NAD+ 2-oxidoreductase (MNXR14841_i), EC 1.1.1.137
   H(+) + NADH(2-) + D-ribulose 5-phosphate(2-) <-> D-ribitol 5-phosphate(2-) + NAD(+)  (intracellular)
   Genes: LMOSLCC2479_1101
   KEGG R01524

3. D-Ribitol-5-phosphate:NADP+ 2-oxidoreductase (MNXR6842_i), EC 1.1.1.137
   H(+) + D-ribulose 5-phosphate(2-) + NADPH <-> D-ribitol 5-phosphate(2-) + NADP(+)  (intracellular)
   Genes: LMOSLCC2479_1101
   KEGG R01525

4. UTP:alpha-D-glucose-1-phosphate uridylyltransferase (MNXR37123_i), EC 2.7.7.9
   H(+) + diphosphate(3-) + UDP-D-glucose(2-) <-> H(+) + UTP (3-) + alpha-D-glucose 1-phosphate(2-)  (intracellular)
   Genes: LMOSLCC2479_1091
   KEGG R00289

5. ATP:L-xylulose 1-phosphotransferase (MNXR59298_i), EC 2.7.1.5
   ATP + L-Xylulose <-> ADP + L-Xylulose 1-phosphate  (intracellular)
   Genes: LMOSLCC2479_2927
   KEGG R01902

6. L-xylulose 1-phosphate glycolaldehyde-lyase (glycerone-phosphate-forming) (MNXR59283_i), EC 4.1.2.19
   H(+) + glycolaldehyde + glycerone phosphate <-> L-Xylulose 1-phosphate  (intracellular)
   Genes: LMOSLCC2479_2925
   KEGG R01785

Genes: LMOSLCC2479_0506, LMOSLCC2479_0512, LMOSLCC2479_0744, LMOSLCC2479_1882, LMOSLCC2479_2725, LMOSLCC2479_2727, LMOSLCC2479_1101, LMOSLCC2479_1091, LMOSLCC2479_2927, LMOSLCC2479_2925